Taurine and hypotaurine metabolism - Mycobacterium tuberculosis EAI5/NITR206
KEGG pathway mtue00430
Organism: Mycobacterium tuberculosis EAI5/NITR206 (Prokaryotes > Bacteria > Actinomycetota > Mycobacterium)
Genes are placed on KEGG's reference pathway by orthology. The organism may not use every step.
Class: Metabolism > Metabolism of other amino acids

## Phosphate acetyltransferase-acetate kinase pathway, acetyl-CoA => acetate (module M00579, complete in this genome)
(1) Acetyl-CoA <=> Acetyl phosphate. Acetyl-CoA + Orthophosphate <=> CoA + Acetyl phosphate (R00230, EC 2.3.1.8). Catalysed by phosphate acetyltransferase: J114_02170.
(2) Acetyl phosphate <=> Acetate. ATP + Acetate <=> ADP + Acetyl phosphate (R00315, EC 2.7.2.1). Catalysed by acetate kinase: J114_02175.

## Further reactions
- L-Cysteate => Taurine. L-Cysteate <=> Taurine + CO2 (R01682, EC 4.1.1.15). Catalysed by glutamate decarboxylase: J114_18395.
- L-Glutamate => 2-Oxoglutarate. L-Glutamate + NAD+ + H2O <=> 2-Oxoglutarate + Ammonia + NADH + H+ (R00243, EC 1.4.1.2). Catalysed by glutamate dehydrogenase: J114_13255.
- Taurine => 5-L-Glutamyl-taurine. (5-L-Glutamyl)-peptide + Taurine <=> Peptide + 5-L-Glutamyl-taurine (R01687, EC 2.3.2.2). Catalysed by gamma-glutamyltranspeptidase / glutathione hydrolase: J114_04125, J114_12825.
- L-Alanine <=> Pyruvate. L-Alanine + NAD+ + H2O <=> Pyruvate + Ammonia + NADH + H+ (R00396, EC 1.4.1.1). Catalysed by alanine dehydrogenase: J114_14830.
- 3-Sulfino-L-alanine => Hypotaurine. 3-Sulfino-L-alanine <=> Hypotaurine + CO2 (R02466, EC 4.1.1.15). Catalysed by glutamate decarboxylase: J114_18395.

## Compounds on the reference map, across all species
Pyruvate; Acetyl-CoA; L-Glutamate; 2-Oxoglutarate; Acetate; L-Alanine; Acetaldehyde; Sulfite; L-Cysteine; Acetyl phosphate; Taurine; L-Cysteate; Hypotaurine; Sulfoacetaldehyde; 3-Sulfino-L-alanine; Cysteamine; Taurocyamine; N-Phosphotaurocyamine; Taurocholate; 2-Hydroxyethanesulfonate; 5-L-Glutamyl-taurine; Aminoacetaldehyde; Sulfoacetate; Sulfoacetyl-CoA

## Modules complete in this genome
- Phosphate acetyltransferase-acetate kinase pathway, acetyl-CoA => acetate (M00579)

## Related pathways
- Cysteine and methionine metabolism; Cyanoamino acid metabolism; Glutathione metabolism; Pyruvate metabolism; Sulfur metabolism
